# Selenocompound metabolism - Klebsiella variicola 342
KEGG pathway kpe00450
Organism: Klebsiella variicola 342 (Prokaryotes > Bacteria > Enterobacteria > Klebsiella)
Projected from a reference pathway through KEGG orthologs, so not all of it need apply to this organism.
Class: Metabolism > Metabolism of other amino acids

Reactions:
  L-Selenocysteine => L-Alanine + Hydrogen selenide. L-Selenocysteine + Reduced acceptor <=> Hydrogen selenide + L-Alanine + Acceptor (R03599, EC 4.4.1.16). Catalysed by cysteine desulfurase / selenocysteine lyase: KPK_1757, sufS (KPK_2184).
  Hydrogen selenide => Selenophosphoric acid. ATP + Hydrogen selenide + H2O <=> AMP + Selenophosphoric acid + Orthophosphate (R03595, EC 2.7.9.3). Catalysed by selenide, water dikinase: selD (KPK_3237).
  L-Seryl-tRNA(Sec) + Selenophosphoric acid => L-Selenocysteinyl-tRNA(Sec). L-Seryl-tRNA(Sec) + Selenophosphoric acid <=> L-Selenocysteinyl-tRNA(Sec) + Orthophosphate (R08219, EC 2.9.1.1). Catalysed by L-seryl-tRNA(Ser) seleniumtransferase: selA (KPK_0157), KPK_5024.
  Selenate => Adenylyl selenate. ATP + Selenate <=> Diphosphate + Adenylyl selenate (R04929, EC 2.7.7.4). Catalysed by sulfate adenylyltransferase subunit 1: cysN (KPK_1010); sulfate adenylyltransferase subunit 2: cysD (KPK_1009).
  Se-Methyl-L-selenocysteine => Methaneselenol. Se-Methyl-L-selenocysteine + H2O <=> Pyruvate + Ammonia + Methaneselenol (R09366, EC 4.4.1.1). Catalysed by cystathionine gamma-lyase: KPK_0708.
  L-Selenocysteine => L-Selenocystathionine. O-Phosphorylhomoserine + L-Selenocysteine <=> L-Selenocystathionine + Orthophosphate (R04944, EC 2.5.1.48). Catalysed by cystathionine gamma-synthase: metB (KPK_5446).
  L-Selenocystathionine => Selenohomocysteine. L-Selenocystathionine + H2O <=> Selenohomocysteine + Ammonia + Pyruvate (R04941, EC 4.4.1.13). Catalysed by cysteine-S-conjugate beta-lyase: metC (KPK_0693); cysteine-S-conjugate beta-lyase: malY (KPK_2948).
  Selenohomocysteine => L-Selenomethionine. Selenohomocysteine + 5-Methyltetrahydropteroyltri-L-glutamate <=> L-Selenomethionine + Tetrahydropteroyltri-L-glutamate (R09365, EC 2.1.1.13, 2.1.1.14). Catalysed by 5-methyltetrahydrofolate--homocysteine methyltransferase: metH (KPK_5275); 5-methyltetrahydropteroyltriglutamate--homocysteine methyltransferase: KPK_2168, metE (KPK_5354).
  L-Selenomethionine => Methaneselenol. L-Selenomethionine + H2O <=> Methaneselenol + Ammonia + 2-Oxobutanoate (R04770, EC 4.4.1.1). Catalysed by cystathionine gamma-lyase: KPK_0708.
  L-Selenomethionine => Selenomethionyl-tRNA(Met). ATP + L-Selenomethionine + tRNA(Met) <=> AMP + Diphosphate + Selenomethionyl-tRNA(Met) (R04773, EC 6.1.1.10). Catalysed by methionyl-tRNA synthetase: metG (KPK_1608).
  L-Selenocysteine => L-Selenocystathionine. O-Succinyl-L-homoserine + L-Selenocysteine <=> L-Selenocystathionine + Succinate (R04946, EC 2.5.1.48). Catalysed by cystathionine gamma-synthase: metB.
  Selenate => Selenite. Selenite + H2O + Ferricytochrome c <=> Selenate + Ferrocytochrome c (R07229, EC 1.97.1.9). Catalysed by Tat-targeted selenate reductase subunit YnfE: KPK_2875.
  Selenite => Hydrogen selenide. Hydrogen selenide + 3 NADP+ + 3 H2O <=> Selenite + 3 NADPH + 5 H+ (R03596, EC 1.8.1.9). Catalysed by thioredoxin reductase (NADPH): trxB (KPK_3641).
  Methylselenic acid => Methaneselenol. 2 NADPH + 2 H+ + Methylselenic acid <=> 2 NADP+ + 2 H2O + Methaneselenol (R09372, EC 1.8.1.9). Catalysed by thioredoxin reductase (NADPH): trxB.
